# De Novo Triacylglycerol Biosynthesis TG(22:0/8:0/i-18:0) (SMP0109907, PW110950)

Organism: Bos taurus
Category: Metabolic

## Reactions
1. NADH + Dihydroxyacetone phosphate + Hydrogen Ion => NAD + Glycerol 3-phosphate; catalysed by Glycerol-3-phosphate dehydrogenase [NAD(+)], cytoplasmic (GPD1)
2. Docosanoyl-CoA + Glycerol 3-phosphate => Coenzyme A + LPA(22:0/0:0); catalysed by Dihydroxyacetone phosphate acyltransferase (GNPAT)
3. Transport: LPA(22:0/0:0) [Mitochondrial Outer Membrane] => LPA(22:0/0:0) [Endoplasmic Reticulum Membrane]
4. Octanoyl-CoA + LPA(22:0/0:0) => Coenzyme A + PA(22:0/8:0); catalysed by 1-acyl-sn-glycerol-3-phosphate acyltransferase alpha (AGPAT1)
5. Water + PA(22:0/8:0) => DG(22:0/8:0/0:0) + Phosphate; catalysed by Lipin 1 (LPIN1)
6. DG(22:0/8:0/0:0) + Isooctadecanoyl-CoA => Coenzyme A + TG(22:0/8:0/i-18:0); catalysed by Diacylglycerol O-acyltransferase 1 (DGAT1)

## Linked pathways
Glycolysis via Dihydroxyacetone phosphate

## Proteins
Glycerol-3-phosphate dehydrogenase [NAD(+)], cytoplasmic (GPD1, Q5EA88); Dihydroxyacetone phosphate acyltransferase (GNPAT, A4IF87); Lipin 1 (LPIN1, E1BPE8); Diacylglycerol O-acyltransferase 1 (DGAT1, Q8MK44); 1-acyl-sn-glycerol-3-phosphate acyltransferase alpha (AGPAT1, Q95JH2)

## Metabolites
Coenzyme A; DG(22:0/8:0/0:0); Dihydroxyacetone phosphate; Docosanoyl-CoA; Glycerol 3-phosphate; Hydrogen Ion; Isooctadecanoyl-CoA; LPA(22:0/0:0); NAD; NADH; Octanoyl-CoA; PA(22:0/8:0); Phosphate; TG(22:0/8:0/i-18:0); Water

## Summary
A triglyceride (TG, triacylglycerol, TAG, or triacylglyceride) is an ester derived from glycerol and three fatty acids. Triglycerides are the main constituents of body fat in humans and other animals, as well as vegetable fat. They are also present in the blood to enable the bidirectional transference of adipose fat and blood glucose from the liver, and are a major component of human skin oils (Wikipedia). De novo biosynthesis of triglycerides is also known as the phosphatidic acid pathway, and it is mainly associated with the liver and adipose tissue. All membrane-localized enzymes are coloured dark green in the image. First, dihydroxyacetone phosphate (or glycerone phosphate) from glycolysis is used by the cytosolic enzyme glycerol-3-phosphate dehydrogenase [NAD(+)] to synthesize sn-glycerol 3-phosphate. Second, the mitochondrial outer membrane enzyme glycerol-3-phosphate acyltransferase esterifies an acyl-group to the sn-1 position of sn-glycerol 3-phosphate to form 1-acyl-sn-glycerol 3-phosphate (lysophosphatidic acid or LPA). The next three steps are localized to the endoplasmic reticulum membrane. The enzyme 1-acyl-sn-glycerol-3-phosphate acyltransferase converts LPA into phosphatidic acid (1,2-diacyl-sn-glycerol 3-phosphate) by esterifying an acyl-group to the sn-2 position of the glycerol backbone. Next, magnesium-dependent phosphatidate phosphatase catalyzes the conversion of phosphatidic acid into diacylglycerol. Last, the enzyme diacylglycerol O-acyltransferase synthesizes triacylglycerol from diacylglycerol and a fatty acyl-CoA.